One subsystem of AGORA2 Bacillus cereus BAG2O 2, a genome-scale metabolic model of Bacillus cereus BAG2O 2, version 2.01: 38 reactions and 80 genes.

reaction | equation | compartment | EC | gene rule | PMID
2-Hydroxy-3-keto-5-methylthiopentenyl-1-phosphate isomerase | 2-Hydroxy-3-keto-5-methylthiopentenyl-1-phosphate → 2,3-diketo-5-methylthio-1-phosphopentane | cytosol | 5.3.2.5 | WP_000014211.1 or ICQ_RS19055 | -
Acireductone Synthase (Homo Sapiens) | 2,3-diketo-5-methylthio-1-phosphopentane + Water → 1,2-Dihydroxy-5-(Methylthio)Pent-1-En-3-One + proton + hydrogenphosphate | cytosol | - | ICQ_RS19060 or WP_000027454.1 | -
Acireductone Dixoygenase 1 (Homo Sapiens) | 1,2-Dihydroxy-5-(Methylthio)Pent-1-En-3-One + O2 → 2-keto-4-methylthiobutyrate + Formate + proton | cytosol | - | ICQ_RS19070 | -
2-keto-4-methylthiobutyrate transamination | 2-keto-4-methylthiobutyrate + L-glutamate → 2-Oxoglutarate + L-methionine | cytosol | 2.6.1.5, 2.6.1.57 | ICQ_RS19050 | -
Methionine Adenosyltransferase | ATP + Water + L-methionine → S-Adenosyl-L-methionine + hydrogenphosphate + Diphosphate | cytosol | 2.5.1.6 | ICQ_RS22615 | -
Methyltransferase | 5 Methyltetrahydropteroyltri L glutamate + S-Adenosyl-L-homocysteine + proton ⇌ S-Adenosyl-L-methionine + Tetrahydropteroyltri L glutamate | cytosol | 2.1.1.- | ICQ_RS18875 | -
S-Adenosyl-L-methionine DNA cytosine-5--methyltransferase | S-Adenosyl-L-methionine + DNA cytosine → S-Adenosyl-L-homocysteine + DNA 5-methylcytosine + proton | cytosol | - | ICQ_RS20730 | -
Adenosylhomocysteinase | S-Adenosyl-L-homocysteine + Water ⇌ Adenosine + L-homocysteine | cytosol | 3.3.1.1 | WP_001001101.1 or WP_000609833.1 or ICQ_RS20160 or WP_000806314.1 or ICQ_RS13755 or ICQ_RS01125 or ICQ_RS13760 or ICQ_RS07115 or WP_000709524.1 or WP_000816780.1 or ICQ_RS24140 or WP_000798728.1 or WP_001007271.1 or WP_000844920.1 | -
O-Acetyl-L-homoserine acetate-lyase | O-Acetyl-L-homoserine + Reduced thioredoxin + thiosulfate(2-) ⇌ Acetate + proton + L-homocysteine + Sulfite + Oxidized thioredoxin | cytosol | 2.5.1.49 | ICQ_RS20145 or ICQ_RS25745 | -
cysteine synthase (Thiosulfate) | O-Acetyl-L-serine + Reduced thioredoxin + thiosulfate(2-) ⇌ Acetate + L-cysteine + proton + Sulfite + Oxidized thioredoxin | cytosol | 2.5.1.47 | ICQ_RS13645 or WP_000636772.1 or ICQ_RS26510 or WP_001103866.1 or ICQ_RS07985 | -
Cysteine Desulfhydrase | L-cysteine + Water → Hydrogen sulfide + Ammonium + Pyruvate | cytosol | 4.4.1.1 | ICQ_RS20715 or (WP_001201921.1 or ICQ_RS23300 or ICQ_RS20150 or WP_001175861.1 or WP_000122270.1) | -
O-acetylhomoserine (thiol)-lyase | O-Acetyl-L-homoserine + Hydrogen sulfide → Acetate + proton + L-homocysteine | cytosol | 2.5.1.49 | 1053177.3.5257.peg | -
Cystathionine Beta-Synthase | L-homocysteine + L-serine → L-cystathionine + Water | cytosol | 4.2.1.22 | 1053177.3.1604_5.peg or 1053177.3.2785_5.peg or 1053177.3.4243_8.peg or 1053177.3.5405_5.peg | -
Cystathionine G-Lyase | L-cystathionine + Water → 2-Oxobutanoate + L-cysteine + Ammonium | cytosol | 4.4.1.1 | ICQ_RS20715 | -
O-Acetyl-L-homoserine succinate-lyase (adding cysteine) | O-Acetyl-L-homoserine + L-cysteine → Acetate + L-cystathionine + proton | cytosol | 2.5.1.48 | 1053177.3.4127.peg | -
cystathionine b-lyase | L-cystathionine + Water → L-homocysteine + Ammonium + Pyruvate | cytosol | 4.4.1.8 | 1053177.3.4128_18.peg | -
Methionine Synthase | 5-Methyltetrahydrofolate + L-homocysteine → proton + L-methionine + 5,6,7,8-Tetrahydrofolate | cytosol | 2.1.1.13 | 1053177.3.4125.peg | -
methionine g lyase | Water + L-methionine → 2-Oxobutanoate + Methanethiol + Ammonium | cytosol | 4.4.1.11 | WP_001046631.1 | -
L-methionine methanethiol-lyase | L-methionine ⇌ 2-Aminobut-2-enoate + Methanethiol | cytosol | - | WP_001046631.1 | -
L-methionine-S-oxide reductase, reversible | L-Methionine Sulfoxide + Reduced thioredoxin ⇌ Water + L-methionine + Oxidized thioredoxin | cytosol | 1.8.4.13, 1.8.4.14 | ICQ_RS08035 or ICQ_RS25900 | -
5 methyltetrahydropteroyltriglutamate homocysteine S methyltransferase | 5 Methyltetrahydropteroyltri L glutamate + L-homocysteine → L-methionine + Tetrahydropteroyltri L glutamate | cytosol | 2.1.1.14 | 1053177.3.3865_18.peg | -
3-sulfolactate bisulfite-lyase | 3-Sulfolactate ⇌ proton + Pyruvate + Sulfite | cytosol | - | ICQ_RS14710 or ICQ_RS24810 or ICQ_RS03445 | -
3-Mercaptopyruvate:Cyanide Sulfurtransferase | 3-mercaptopyruvate + Sulfite → Pyruvate + thiosulfate(2-) | cytosol | 2.8.1.2 | ICQ_RS19450 | -
O-succinylhomoserine lyase reversible | L-cysteine + O-Succinyl-L-homoserine ⇌ L-cystathionine + proton + Succinate | cytosol | 4.2.99.9 | WP_000103906.1 or ICQ_RS20145 | -
cysteine synthase | O-Acetyl-L-serine + Hydrogen sulfide → Acetate + L-cysteine + proton | cytosol | 2.5.1.47 | 1053177.3.1604_5.peg or 1053177.3.2785_5.peg or 1053177.3.4243_8.peg or 1053177.3.5405_5.peg | -
O-succinylhomoserine lyase (H2S), irreversible | Hydrogen sulfide + O-Succinyl-L-homoserine → proton + L-homocysteine + Succinate | cytosol | 4.2.99.9 | ICQ_RS25745 | -
S-adenosylhomocysteine nucleosidase reversible | S-Adenosyl-L-homocysteine + Water ⇌ Adenine + S-Ribosyl-L-homocysteine | cytosol | 3.2.2.9 | (WP_000859278.1 or ICQ_RS13305 or ICQ_RS08105 or WP_000215738.1 or ICQ_RS20725 or ICQ_RS11770) and (ICQ_RS08105 or ICQ_RS20725 or WP_000742445.1 or ICQ_RS13305 or ICQ_RS11770) | -
S-ribosylhomocysteine cleavage enzyme | S-Ribosyl-L-homocysteine → 4,5-dihydroxy-2,3-pentanedione + L-homocysteine | cytosol | 4.4.1.21 | WP_001141371.1 or ICQ_RS22765 | -
S-adenosyl-L-methionine:(S)-corytuberine N-methyltransferase | S-Adenosyl-L-methionine + (S)-Corytuberine ⇌ S-Adenosyl-L-homocysteine + Magnoflorine | cytosol | - | ICQ_RS05210 or WP_000428841.1 | -
S-adenosyl-L-methionine:S-adenosyl-L-methionine 3-amino-3-carboxypropyltransferase | 3 S-Adenosyl-L-methionine ⇌ 3 5-Methylthioadenosine + 4 proton + Nicotianamine | cytosol | - | WP_000636772.1 or ICQ_RS26510 or ICQ_RS13645 or ICQ_RS07985 or WP_001103866.1 | -
homoserine O-trans-acetylase | Acetyl-CoA + L-homoserine ⇌ O-Acetyl-L-homoserine + Coenzyme A | cytosol | 2.3.1.31 | 1053177.3.4593.peg | -
homoserine O-succinyltransferase | L-homoserine + Succinyl-CoA → Coenzyme A + O-Succinyl-L-homoserine | cytosol | 2.3.1.46 | 1053177.3.5256.peg | -
O-succinylhomoserine lyase (elimination) | Water + O-Succinyl-L-homoserine → 2-Oxobutanoate + proton + Ammonium + Succinate | cytosol | - | ICQ_RS20145 or WP_000103906.1 | -
3-Mercaptolactate:NAD+ Oxidoreductase | 3-Mercaptolactate + Nicotinamide adenine dinucleotide ⇌ proton + 3-mercaptopyruvate + Nicotinamide adenine dinucleotide - reduced | cytosol | 1.1.1.27 | WP_000715347.1 or ICQ_RS08540 or ICQ_RS23735 or WP_000715319.1 or WP_000828231.1 or ICQ_RS23165 | -
3-Mercaptopyruvate Sulfurtransferase | hydrogen cyanide + 3-mercaptopyruvate → proton + Pyruvate + thiocyanate | cytosol | 2.8.1.2 | ICQ_RS19450 | -
RE3009C | Phosphoadenosine phosphosulfate + Reduced thioredoxin → 2 proton + adenosine 3,5-bismonophosphate(4-) + Sulfite + Oxidized thioredoxin | cytosol | - | ICQ_RS06305 and ICQ_RS06305 | -
Serine acetyltransferase (EC 2.3.1.30) | Acetyl-CoA + L-serine → O-Acetyl-L-serine + Coenzyme A | cytosol | 2.3.1.30 | 1053177.3.12_1.peg or 1053177.3.3842_3.peg | -
L-Serine Ammonia-Lyase Ec:4.3.1.17 | L-serine → Ammonium + Pyruvate | cytosol | 4.3.1.17 | (ICQ_RS08350 or ICQ_RS19560) and (ICQ_RS26685 or ICQ_RS19565 or ICQ_RS08345) | -

Genes: ICQ_RS18875, WP_001001101.1, WP_000609833.1, ICQ_RS20160, WP_000806314.1, ICQ_RS13755, ICQ_RS01125, ICQ_RS13760, ICQ_RS07115, WP_000709524.1, WP_000816780.1, ICQ_RS24140, WP_000798728.1, WP_001007271.1, WP_000844920.1, WP_000859278.1, ICQ_RS13305, ICQ_RS08105, WP_000215738.1, ICQ_RS20725, ICQ_RS11770, WP_000742445.1, 1053177.3.5257.peg, ICQ_RS20145, ICQ_RS25745, ICQ_RS20730, ICQ_RS05210, WP_000428841.1, WP_000636772.1, ICQ_RS26510, ICQ_RS13645, ICQ_RS07985, WP_001103866.1, ICQ_RS20715, WP_001201921.1, ICQ_RS23300, ICQ_RS20150, WP_001175861.1, WP_000122270.1, 1053177.3.1604_5.peg, 1053177.3.2785_5.peg, 1053177.3.4243_8.peg, 1053177.3.5405_5.peg, 1053177.3.4128_18.peg, ICQ_RS19070, ICQ_RS19060, WP_000027454.1, WP_000014211.1, ICQ_RS19055, ICQ_RS19450, 1053177.3.4593.peg, 1053177.3.5256.peg, WP_000715347.1, ICQ_RS08540, ICQ_RS23735, WP_000715319.1, WP_000828231.1, ICQ_RS23165, ICQ_RS22615, 1053177.3.4127.peg, WP_001046631.1, 1053177.3.4125.peg, ICQ_RS08035, ICQ_RS25900, 1053177.3.3865_18.peg, ICQ_RS06305, WP_001141371.1, ICQ_RS22765, 1053177.3.12_1.peg, 1053177.3.3842_3.peg, WP_000103906.1, ICQ_RS14710, ICQ_RS24810, ICQ_RS03445, ICQ_RS19050, ICQ_RS08350, ICQ_RS19560, ICQ_RS26685, ICQ_RS19565, ICQ_RS08345

Subsystem: Methionine and cysteine metabolism